Pathway: Tryptophan metabolism - Methanosarcina barkeri 227
KEGG pathway mbar00380
Organism: Methanosarcina barkeri 227 (Prokaryotes > Archaea > Methanobacteriota > Methanosarcina)
Genes are placed on KEGG's reference pathway by orthology. The organism may not use every step.
Class: Metabolism > Amino acid metabolism

## Reactions
- L-Formylkynurenine => L-Kynurenine. L-Formylkynurenine + H2O <=> Formate + L-Kynurenine (R01959, EC 3.5.1.9). Catalysed by arylformamidase: MSBR2_2661.
- 3-Hydroxyanthranilate => Cinnavalininate. 2 3-Hydroxyanthranilate + 4 Oxygen <=> Cinnavalininate + 2 Superoxide + 2 Hydrogen peroxide + 2 H+ (R02670, EC 1.11.1.21). Catalysed by catalase-peroxidase: MSBR2_1762.
- Indolepyruvate => Indole-3-acetaldehyde. Indolepyruvate <=> Indole-3-acetaldehyde + CO2 (R01974, EC 4.1.1.74). Catalysed by indolepyruvate decarboxylase: MSBR2_1907.
- Formylanthranilate => Anthranilate. Formylanthranilate + H2O <=> Formate + Anthranilate (R00988, EC 3.5.1.9). Catalysed by arylformamidase: MSBR2_2661.
- Acetoacetyl-CoA => Acetyl-CoA. 2 Acetyl-CoA <=> CoA + Acetoacetyl-CoA (R00238, EC 2.3.1.9). Catalysed by acetyl-CoA C-acetyltransferase: MSBR2_3075.
- 5-Hydroxy-N-formylkynurenine => 5-Hydroxykynurenine. 5-Hydroxy-N-formylkynurenine + H2O <=> 5-Hydroxykynurenine + Formate (R04911, EC 3.5.1.9). Catalysed by arylformamidase: MSBR2_2661.
